Lipoic acid metabolism in Chlamydia trachomatis serovar G (strain G/9301)
Subsystem of Path2Models BMID000000142752, a genome-scale metabolic model of Chlamydia trachomatis serovar G (strain G/9301). It holds 4 reactions and 5 genes.
The model assigns no subsystems; reactions are grouped by the KEGG pathway of their KEGG reaction, so a group may be only a fragment of its pathway. Arrows are two-way because the pipeline did not curate directions.

1. octanoyl-[acp]:sulfur sulfurtransferase (MNXR60507_i), EC 2.8.1.8
   2 5'-deoxyadenosine + 2 L-methionine zwitterion + Lipoyl-[acp] ⇌ 2 S-adenosyl-L-methionine + 2 a sulfur acceptor + octanoyl-[acyl-carrier protein]  (intracellular)
   Genes: CTG9301_02940

2. protein N6-(octanoyl)lysine:sulfur sulfurtransferase (MNXR60506_i), EC 2.8.1.8
   2 5'-deoxyadenosine + 2 L-methionine zwitterion + a [lipoyl-carrier protein] N6-lipoyl-L-lysine ⇌ 2 S-adenosyl-L-methionine + Protein N6-(octanoyl)lysine + 2 a sulfur acceptor  (intracellular)
   Genes: CTG9301_02940

3. R07771 (MNXR60509_i), EC 2.7.7.63
   AMP + a [lipoyl-carrier protein] N6-lipoyl-L-lysine ⇌ lipoyl-AMP(1-) + apoprotein  (intracellular)
   Genes: CTG9301_01460 or CTG9301_02635

4. ATP:lipoate adenylyltransferase (MNXR8719_i), EC 2.7.7.63
   H(+) + lipoate + ATP ⇌ diphosphate(3-) + lipoyl-AMP(1-)  (intracellular)
   Genes: CTG9301_01460 or CTG9301_02635 or MetaCyc_GJU4_299_MONOMER or MetaCyc_GJU4_530_MONOMER